Pathway: Metabolic pathways - Salmonella enterica subsp. enterica serovar Enteritidis EC20090332 (part 2 of 10)
KEGG pathway senv01100
Organism: Salmonella enterica subsp. enterica serovar Enteritidis EC20090332 (Prokaryotes > Bacteria > Enterobacteria > Salmonella)
Derived from the reference map by orthology, which does not show that the pathway is active here.

Citrate cycle (TCA cycle, Krebs cycle) (module M00009, complete in this genome):
2) Citrate <=> Isocitrate. Citrate <=> cis-Aconitate + H2O (R01325, EC 4.2.1.3). Catalysed by aconitate hydratase: AU39_06810; aconitate hydratase 2 / 2-methylisocitrate dehydratase: AU39_00805. Then: Isocitrate <=> cis-Aconitate + H2O (R01900, EC 4.2.1.3). Catalysed by aconitate hydratase: AU39_06810; aconitate hydratase 2 / 2-methylisocitrate dehydratase: AU39_00805. Alternatively: Citrate <=> Isocitrate (R01324, EC 4.2.1.3). Catalysed by aconitate hydratase: AU39_06810; aconitate hydratase 2 / 2-methylisocitrate dehydratase: AU39_00805.
3) Isocitrate <=> 2-Oxoglutarate. Isocitrate + NADP+ <=> Oxalosuccinate + NADPH + H+ (R01899, EC 1.1.1.42). Catalysed by isocitrate dehydrogenase: AU39_09390. Then: Oxalosuccinate <=> 2-Oxoglutarate + CO2 (R00268, EC 1.1.1.42). Catalysed by isocitrate dehydrogenase: AU39_09390. Alternatively: Isocitrate + NADP+ <=> 2-Oxoglutarate + CO2 + NADPH + H+ (R00267, EC 1.1.1.42). Catalysed by isocitrate dehydrogenase: AU39_09390.
4) 2-Oxoglutarate + Enzyme N6-(lipoyl)lysine => [Dihydrolipoyllysine-residue succinyltransferase] S-succinyldihydrolipoyllysine. 2-Oxoglutarate + Thiamin diphosphate <=> 3-Carboxy-1-hydroxypropyl-ThPP + CO2 (R00621, EC 1.2.4.2). Catalysed by 2-oxoglutarate dehydrogenase E1 component: AU39_03535. Then: 3-Carboxy-1-hydroxypropyl-ThPP + Enzyme N6-(lipoyl)lysine <=> [Dihydrolipoyllysine-residue succinyltransferase] S-succinyldihydrolipoyllysine + Thiamin diphosphate (R03316, EC 1.2.4.2). Catalysed by 2-oxoglutarate dehydrogenase E1 component: AU39_03535. Alternatively: 2-Oxoglutarate + Enzyme N6-(lipoyl)lysine <=> [Dihydrolipoyllysine-residue succinyltransferase] S-succinyldihydrolipoyllysine + CO2 (R01700, EC 1.2.4.2). Catalysed by 2-oxoglutarate dehydrogenase E1 component: AU39_03535.
5) [Dihydrolipoyllysine-residue succinyltransferase] S-succinyldihydrolipoyllysine => Succinyl-CoA + Enzyme N6-(dihydrolipoyl)lysine. Succinyl-CoA + Enzyme N6-(dihydrolipoyl)lysine <=> CoA + [Dihydrolipoyllysine-residue succinyltransferase] S-succinyldihydrolipoyllysine (R02570, EC 2.3.1.61). Catalysed by 2-oxoglutarate dehydrogenase E2 component (dihydrolipoamide succinyltransferase): AU39_03540.
6) Enzyme N6-(dihydrolipoyl)lysine <=> Enzyme N6-(lipoyl)lysine. Enzyme N6-(dihydrolipoyl)lysine + NAD+ <=> Enzyme N6-(lipoyl)lysine + NADH + H+ (R07618, EC 1.8.1.4). Catalysed by dihydrolipoyl dehydrogenase: AU39_00780.
7) Succinyl-CoA <=> Succinate. ATP + Succinate + CoA <=> ADP + Orthophosphate + Succinyl-CoA (R00405, EC 6.2.1.5). Catalysed by succinyl-CoA synthetase alpha subunit: AU39_03550; succinyl-CoA synthetase beta subunit: sucC (AU39_03545).
8) Succinate <=> Fumarate. Quinone + Succinate <=> Hydroquinone + Fumarate (R02164, EC 1.3.5.1). Catalysed by succinate dehydrogenase flavoprotein subunit: sdhA (AU39_03525); succinate dehydrogenase iron-sulfur subunit: sdhB (AU39_03530); succinate dehydrogenase cytochrome b subunit: sdhC (AU39_03515); succinate dehydrogenase membrane anchor subunit: sdhD (AU39_03520); succinate dehydrogenase flavoprotein subunit: AU39_21275; succinate dehydrogenase iron-sulfur subunit: AU39_21270; succinate dehydrogenase subunit C: AU39_21265; succinate dehydrogenase subunit D: AU39_21260.
9) Fumarate <=> (S)-Malate. (S)-Malate <=> Fumarate + H2O (R01082, EC 4.2.1.2). Catalysed by fumarate hydratase D: AU39_08595; fumarate hydratase, class I: AU39_08190, AU39_21075; fumarate hydratase subunit alpha: AU39_03675; fumarate hydratase subunit beta: AU39_03670; fumarate hydratase, class II: fumC (AU39_08185).
10) (S)-Malate <=> Oxaloacetate. (S)-Malate + NAD+ <=> Oxaloacetate + NADH + H+ (R00342, EC 1.1.1.37). Catalysed by malate dehydrogenase: AU39_16465.

Valine/isoleucine biosynthesis, pyruvate => valine / 2-oxobutanoate => isoleucine (module M00019, complete in this genome):
1) Pyruvate <=> (S)-2-Acetolactate. (S)-2-Acetolactate + CO2 <=> 2 Pyruvate (R00226, EC 2.2.1.6). Catalysed by acetolactate synthase I/II/III large subunit: AU39_00580, AU39_18635, AU39_19150; acetolactate synthase I/III small subunit: ilvH (AU39_00585), AU39_18630; acetolactate synthase II small subunit: ilvM (AU39_19155).
2) (S)-2-Acetolactate <=> 3-Hydroxy-3-methyl-2-oxobutanoic acid (R05071, EC 1.1.1.86). Catalysed by ketol-acid reductoisomerase: AU39_19190.
3) 3-Hydroxy-3-methyl-2-oxobutanoic acid => (R)-2,3-Dihydroxy-3-methylbutanoate. (R)-2,3-Dihydroxy-3-methylbutanoate + NADP+ <=> 3-Hydroxy-3-methyl-2-oxobutanoic acid + NADPH + H+ (R04440, EC 1.1.1.86). Catalysed by ketol-acid reductoisomerase: AU39_19190.
- Alternative to steps 2-3: (S)-2-Acetolactate => (R)-2,3-Dihydroxy-3-methylbutanoate. (R)-2,3-Dihydroxy-3-methylbutanoate + NADP+ <=> (S)-2-Acetolactate + NADPH + H+ (R04439, EC 1.1.1.86). Catalysed by ketol-acid reductoisomerase: AU39_19190.
4) (R)-2,3-Dihydroxy-3-methylbutanoate <=> 3-Methyl-2-oxobutanoic acid. (R)-2,3-Dihydroxy-3-methylbutanoate <=> 3-Methyl-2-oxobutanoic acid + H2O (R04441, EC 4.2.1.9). Catalysed by dihydroxy-acid dehydratase: AU39_17315, AU39_19165.
5) 3-Methyl-2-oxobutanoic acid <=> L-Valine. L-Valine + 2-Oxoglutarate <=> 3-Methyl-2-oxobutanoic acid + L-Glutamate (R01214, EC 2.6.1.42). Catalysed by branched-chain amino acid aminotransferase: AU39_19160.
6) New starting compound: 2-Oxobutanoate <=> (S)-2-Aceto-2-hydroxybutanoate. Pyruvate + 2-Oxobutanoate <=> (S)-2-Aceto-2-hydroxybutanoate + CO2 (R08648, EC 2.2.1.6). Catalysed by acetolactate synthase I/II/III large subunit: AU39_00580, AU39_18635, AU39_19150; acetolactate synthase I/III small subunit: ilvH, AU39_18630; acetolactate synthase II small subunit: ilvM.
7) (S)-2-Aceto-2-hydroxybutanoate <=> (R)-3-Hydroxy-3-methyl-2-oxopentanoate (R05069, EC 1.1.1.86). Catalysed by ketol-acid reductoisomerase: AU39_19190.
8) (R)-3-Hydroxy-3-methyl-2-oxopentanoate => (R)-2,3-Dihydroxy-3-methylpentanoate. (R)-2,3-Dihydroxy-3-methylpentanoate + NADP+ <=> (R)-3-Hydroxy-3-methyl-2-oxopentanoate + NADPH + H+ (R05068, EC 1.1.1.86). Catalysed by ketol-acid reductoisomerase: AU39_19190.
9) (R)-2,3-Dihydroxy-3-methylpentanoate <=> (S)-3-Methyl-2-oxopentanoic acid. (R)-2,3-Dihydroxy-3-methylpentanoate <=> (S)-3-Methyl-2-oxopentanoic acid + H2O (R05070, EC 4.2.1.9). Catalysed by dihydroxy-acid dehydratase: AU39_17315, AU39_19165.
10) (S)-3-Methyl-2-oxopentanoic acid <=> L-Isoleucine. L-Isoleucine + 2-Oxoglutarate <=> (S)-3-Methyl-2-oxopentanoic acid + L-Glutamate (R02199, EC 2.6.1.42). Catalysed by branched-chain amino acid aminotransferase: AU39_19160.

Heme biosynthesis, plants and bacteria, glutamate => heme (module M00121, complete in this genome):
1) L-Glutamate <=> L-Glutamyl-tRNA(Glu). tRNA(Glu) + L-Glutamate + ATP <=> L-Glutamyl-tRNA(Glu) + Diphosphate + AMP (R05578, EC 6.1.1.17). Catalysed by glutamyl-tRNA synthetase: gltX (AU39_12160).
2) L-Glutamyl-tRNA(Glu) <=> (S)-4-Amino-5-oxopentanoate. L-Glutamyl-tRNA(Glu) + NADPH + H+ <=> (S)-4-Amino-5-oxopentanoate + tRNA(Glu) + NADP+ (R04109, EC 1.2.1.70). Catalysed by glutamyl-tRNA reductase: hemA (AU39_06470).
3) (S)-4-Amino-5-oxopentanoate <=> 5-Aminolevulinate. 5-Aminolevulinate <=> (S)-4-Amino-5-oxopentanoate (R02272, EC 5.4.3.8). Catalysed by glutamate-1-semialdehyde 2,1-aminomutase: AU39_01030.
4) 5-Aminolevulinate <=> Porphobilinogen. 2 5-Aminolevulinate <=> Porphobilinogen + 2 H2O (R00036, EC 4.2.1.24). Catalysed by porphobilinogen synthase: AU39_01795.
5) Porphobilinogen <=> Hydroxymethylbilane. 4 Porphobilinogen + H2O <=> Hydroxymethylbilane + 4 Ammonia (R00084, EC 2.5.1.61). Catalysed by hydroxymethylbilane synthase: hemC (AU39_19330).
6) Hydroxymethylbilane <=> Uroporphyrinogen III. Hydroxymethylbilane <=> Uroporphyrinogen III + H2O (R03165, EC 4.2.1.75). Catalysed by uroporphyrinogen-III synthase: hemD (AU39_19325).
7) Uroporphyrinogen III <=> Coproporphyrinogen III. Uroporphyrinogen III <=> Coproporphyrinogen III + 4 CO2 (R03197, EC 4.1.1.37). Catalysed by uroporphyrinogen decarboxylase: hemE (AU39_20490).
8) Coproporphyrinogen III <=> Protoporphyrinogen IX. Coproporphyrinogen III + Oxygen <=> Protoporphyrinogen IX + 2 CO2 + 2 H2O (R03220, EC 1.3.3.3). Catalysed by coproporphyrinogen III oxidase: AU39_12350. Alternatively: Coproporphyrinogen III + 2 S-Adenosyl-L-methionine <=> Protoporphyrinogen IX + 2 CO2 + 2 L-Methionine + 2 5'-Deoxyadenosine (R06895, EC 1.3.98.3). Catalysed by oxygen-independent coproporphyrinogen III oxidase: AU39_19640, AU39_19675.
9) Protoporphyrinogen IX <=> Protoporphyrin. Protoporphyrinogen IX + 3 Quinone <=> Protoporphyrin + 3 Hydroquinone (R09489, EC 1.3.5.3). Catalysed by menaquinone-dependent protoporphyrinogen oxidase: hemG (AU39_19560).
10) Protoporphyrin <=> Heme. Protoporphyrin + Fe2+ <=> Heme + 2 H+ (R00310, EC 4.98.1.1). Catalysed by protoporphyrin/coproporphyrin ferrochelatase: AU39_02395.

Histidine biosynthesis, PRPP => histidine (module M00026, complete in this genome):
1) 5-Phospho-alpha-D-ribose 1-diphosphate <=> 1-(5-Phospho-D-ribosyl)-ATP. 1-(5-Phospho-D-ribosyl)-ATP + Diphosphate <=> ATP + 5-Phospho-alpha-D-ribose 1-diphosphate (R01071, EC 2.4.2.17). Catalysed by ATP phosphoribosyltransferase: hisG (AU39_10455).
2) 1-(5-Phospho-D-ribosyl)-ATP <=> Phosphoribosyl-AMP. 1-(5-Phospho-D-ribosyl)-ATP + H2O <=> Phosphoribosyl-AMP + Diphosphate (R04035, EC 3.6.1.31). Catalysed by phosphoribosyl-AMP cyclohydrolase / phosphoribosyl-ATP pyrophosphohydrolase: AU39_10490.
3) Phosphoribosyl-AMP <=> 5-(5-Phospho-D-ribosylaminoformimino)-1-(5-phosphoribosyl)-imidazole-4-carboxamide. Phosphoribosyl-AMP + H2O <=> 5-(5-Phospho-D-ribosylaminoformimino)-1-(5-phosphoribosyl)-imidazole-4-carboxamide (R04037, EC 3.5.4.19). Catalysed by phosphoribosyl-AMP cyclohydrolase / phosphoribosyl-ATP pyrophosphohydrolase: AU39_10490.
4) 5-(5-Phospho-D-ribosylaminoformimino)-1-(5-phosphoribosyl)-imidazole-4-carboxamide <=> N-(5'-Phospho-D-1'-ribulosylformimino)-5-amino-1-(5''-phospho-D-ribosyl)-4-imidazolecarboxamide (R04640, EC 5.3.1.16). Catalysed by phosphoribosylformimino-5-aminoimidazole carboxamide ribotide isomerase: AU39_10480.
5) N-(5'-Phospho-D-1'-ribulosylformimino)-5-amino-1-(5''-phospho-D-ribosyl)-4-imidazolecarboxamide <=> D-erythro-1-(Imidazol-4-yl)glycerol 3-phosphate. N-(5'-Phospho-D-1'-ribulosylformimino)-5-amino-1-(5''-phospho-D-ribosyl)-4-imidazolecarboxamide + L-Glutamine <=> D-erythro-1-(Imidazol-4-yl)glycerol 3-phosphate + 1-(5'-Phosphoribosyl)-5-amino-4-imidazolecarboxamide + L-Glutamate (R04558, EC 4.3.2.10). Catalysed by imidazole glycerol-phosphate synthase subunit HisF: AU39_10485; imidazole glycerol-phosphate synthase subunit HisH: hisH (AU39_10475).
6) D-erythro-1-(Imidazol-4-yl)glycerol 3-phosphate <=> 3-(Imidazol-4-yl)-2-oxopropyl phosphate. D-erythro-1-(Imidazol-4-yl)glycerol 3-phosphate <=> 3-(Imidazol-4-yl)-2-oxopropyl phosphate + H2O (R03457, EC 4.2.1.19). Catalysed by imidazoleglycerol-phosphate dehydratase / histidinol-phosphatase: AU39_10470.
7) 3-(Imidazol-4-yl)-2-oxopropyl phosphate <=> L-Histidinol phosphate. L-Histidinol phosphate + 2-Oxoglutarate <=> 3-(Imidazol-4-yl)-2-oxopropyl phosphate + L-Glutamate (R03243, EC 2.6.1.9). Catalysed by histidinol-phosphate aminotransferase: AU39_10465.
8) L-Histidinol phosphate <=> L-Histidinol. L-Histidinol phosphate + H2O <=> L-Histidinol + Orthophosphate (R03013, EC 3.1.3.15). Catalysed by imidazoleglycerol-phosphate dehydratase / histidinol-phosphatase: AU39_10470.
9) L-Histidinol <=> L-Histidinal. L-Histidinol + NAD+ <=> L-Histidinal + NADH + H+ (R03012, EC 1.1.1.23). Catalysed by histidinol dehydrogenase: hisD (AU39_10460).
10) L-Histidinal <=> L-Histidine. L-Histidinal + H2O + NAD+ <=> L-Histidine + NADH + H+ (R01163, EC 1.1.1.23). Catalysed by histidinol dehydrogenase: hisD.

KDO2-lipid A biosynthesis, Raetz pathway, LpxL-LpxM type (module M00060, complete in this genome):
1) UDP-N-acetyl-alpha-D-glucosamine <=> UDP-3-O-(3-hydroxytetradecanoyl)-N-acetylglucosamine. (3R)-3-Hydroxytetradecanoyl-[acyl-carrier protein] + UDP-N-acetyl-alpha-D-glucosamine <=> Acyl-carrier protein + UDP-3-O-(3-hydroxytetradecanoyl)-N-acetylglucosamine (R04567, EC 2.3.1.129). Catalysed by UDP-N-acetylglucosamine acyltransferase: AU39_01165.
2) UDP-3-O-(3-hydroxytetradecanoyl)-N-acetylglucosamine <=> UDP-3-O-(3-hydroxytetradecanoyl)-D-glucosamine. UDP-3-O-(3-hydroxytetradecanoyl)-N-acetylglucosamine + H2O <=> UDP-3-O-(3-hydroxytetradecanoyl)-D-glucosamine + Acetate (R04587, EC 3.5.1.108). Catalysed by UDP-3-O-[3-hydroxymyristoyl] N-acetylglucosamine deacetylase: lpxC (AU39_00670).
3) UDP-3-O-(3-hydroxytetradecanoyl)-D-glucosamine <=> UDP-2,3-bis(3-hydroxytetradecanoyl)glucosamine. UDP-3-O-(3-hydroxytetradecanoyl)-D-glucosamine + (3R)-3-Hydroxytetradecanoyl-[acyl-carrier protein] <=> UDP-2,3-bis(3-hydroxytetradecanoyl)glucosamine + Acyl-carrier protein (R04550, EC 2.3.1.191). Catalysed by UDP-3-O-[3-hydroxymyristoyl] glucosamine N-acyltransferase: lpxD (AU39_01155).
4) UDP-2,3-bis(3-hydroxytetradecanoyl)glucosamine <=> Lipid X. UDP-2,3-bis(3-hydroxytetradecanoyl)glucosamine + H2O <=> UMP + Lipid X (R04549, EC 3.6.1.54). Catalysed by UDP-2,3-diacylglucosamine hydrolase: AU39_02630.
5) UDP-2,3-bis(3-hydroxytetradecanoyl)glucosamine + Lipid X <=> Lipid A disaccharide. UDP-2,3-bis(3-hydroxytetradecanoyl)glucosamine + Lipid X <=> UDP + Lipid A disaccharide (R04606, EC 2.4.1.182). Catalysed by lipid-A-disaccharide synthase: lpxB (AU39_01170).
6) Lipid A disaccharide <=> 2,3,2'3'-Tetrakis(3-hydroxytetradecanoyl)-D-glucosaminyl-1,6-beta-D-glucosamine 1,4'-bisphosphate. ATP + Lipid A disaccharide <=> ADP + 2,3,2'3'-Tetrakis(3-hydroxytetradecanoyl)-D-glucosaminyl-1,6-beta-D-glucosamine 1,4'-bisphosphate (R04657, EC 2.7.1.130). Catalysed by tetraacyldisaccharide 4'-kinase: lpxK (AU39_04600).
7) 2,3,2'3'-Tetrakis(3-hydroxytetradecanoyl)-D-glucosaminyl-1,6-beta-D-glucosamine 1,4'-bisphosphate <=> 3-Deoxy-D-manno-octulosonyl-lipid IV(A). 2,3,2'3'-Tetrakis(3-hydroxytetradecanoyl)-D-glucosaminyl-1,6-beta-D-glucosamine 1,4'-bisphosphate + CMP-3-deoxy-D-manno-octulosonate <=> 3-Deoxy-D-manno-octulosonyl-lipid IV(A) + CMP (R04658, EC 2.4.99.12). Catalysed by 3-deoxy-D-manno-octulosonic-acid transferase: AU39_18305.
8) 3-Deoxy-D-manno-octulosonyl-lipid IV(A) <=> KDO2-lipid IVA. 3-Deoxy-D-manno-octulosonyl-lipid IV(A) + CMP-3-deoxy-D-manno-octulosonate <=> KDO2-lipid IVA + CMP (R05074, EC 2.4.99.13). Catalysed by 3-deoxy-D-manno-octulosonic-acid transferase: AU39_18305.
9) KDO2-lipid IVA <=> Lauroyl-KDO2-lipid IV(A). Dodecanoyl-[acyl-carrier protein] + KDO2-lipid IVA <=> Lauroyl-KDO2-lipid IV(A) + Acyl-carrier protein (R05146, EC 2.3.1.241). Catalysed by Kdo2-lipid IVA lauroyltransferase/acyltransferase: AU39_09805.
10) Lauroyl-KDO2-lipid IV(A) <=> KDO2-lipid A. Tetradecanoyl-[acp] + Lauroyl-KDO2-lipid IV(A) <=> KDO2-lipid A + Acyl-carrier protein (R05075, EC 2.3.1.243). Catalysed by lauroyl-Kdo2-lipid IVA myristoyltransferase: AU39_05755.

Glycolysis (Embden-Meyerhof pathway), glucose => pyruvate (module M00001, complete in this genome):
1) alpha-D-Glucose <=> alpha-D-Glucose 6-phosphate. ATP + alpha-D-Glucose <=> ADP + alpha-D-Glucose 6-phosphate (R01786, EC 2.7.1.2). Catalysed by glucokinase: glk (AU39_12105).
2) alpha-D-Glucose 6-phosphate <=> D-Fructose 6-phosphate. Reaction R13199 (pgi), as in step 9 of module M00004.
3) D-Fructose 6-phosphate <=> D-Fructose 1,6-bisphosphate. ATP + D-Fructose 6-phosphate <=> ADP + D-Fructose 1,6-bisphosphate (R00756, EC 2.7.1.11). Catalysed by 6-phosphofructokinase 1: AU39_19950; 6-phosphofructokinase 2: AU39_08900.
4) D-Fructose 1,6-bisphosphate <=> Glycerone phosphate + D-Glyceraldehyde 3-phosphate (R01068, EC 4.1.2.13). Catalysed by fructose-bisphosphate aldolase, class II: AU39_14800; fructose-bisphosphate aldolase, class I: AU39_10795.
5) Glycerone phosphate <=> D-Glyceraldehyde 3-phosphate. D-Glyceraldehyde 3-phosphate <=> Glycerone phosphate (R01015, EC 5.3.1.1). Catalysed by triosephosphate isomerase (TIM): AU39_20045.
6) D-Glyceraldehyde 3-phosphate <=> 3-Phospho-D-glyceroyl phosphate. D-Glyceraldehyde 3-phosphate + Orthophosphate + NAD+ <=> 3-Phospho-D-glyceroyl phosphate + NADH + H+ (R01061, EC 1.2.1.12). Catalysed by glyceraldehyde 3-phosphate dehydrogenase (phosphorylating): AU39_09135.
7) 3-Phospho-D-glyceroyl phosphate <=> 3-Phospho-D-glycerate. ATP + 3-Phospho-D-glycerate <=> ADP + 3-Phospho-D-glyceroyl phosphate (R01512, EC 2.7.2.3). Catalysed by phosphoglycerate kinase: AU39_14805.
8) 3-Phospho-D-glycerate <=> 2-Phospho-D-glycerate. 2-Phospho-D-glycerate <=> 3-Phospho-D-glycerate (R01518, EC 5.4.2.11, 5.4.2.12). Catalysed by 2,3-bisphosphoglycerate-dependent phosphoglycerate mutase: gpmA (AU39_03725); 2,3-bisphosphoglycerate-independent phosphoglycerate mutase: AU39_18205; 2,3-bisphosphoglycerate-dependent phosphoglycerate mutase: AU39_22445.
9) 2-Phospho-D-glycerate <=> Phosphoenolpyruvate. 2-Phospho-D-glycerate <=> Phosphoenolpyruvate + H2O (R00658, EC 4.2.1.11). Catalysed by enolase 1/2/3: eno (AU39_14185).
10) Phosphoenolpyruvate <=> Pyruvate. ATP + Pyruvate <=> ADP + Phosphoenolpyruvate (R00200, EC 2.7.1.40). Catalysed by pyruvate kinase: AU39_05760, AU39_08645.

Lysine biosynthesis, succinyl-DAP pathway, aspartate => lysine (module M00016, complete in this genome):
1) L-Aspartate <=> 4-Phospho-L-aspartate. ATP + L-Aspartate <=> ADP + 4-Phospho-L-aspartate (R00480, EC 2.7.2.4). Catalysed by aspartate kinase: AU39_20665; bifunctional aspartokinase / homoserine dehydrogenase 1: thrA (AU39_22520); bifunctional aspartokinase / homoserine dehydrogenase 2: metL (AU39_20145).
2) 4-Phospho-L-aspartate <=> L-Aspartate 4-semialdehyde. L-Aspartate 4-semialdehyde + Orthophosphate + NADP+ <=> 4-Phospho-L-aspartate + NADPH + H+ (R02291, EC 1.2.1.11). Catalysed by aspartate-semialdehyde dehydrogenase: AU39_17355.
3) L-Aspartate 4-semialdehyde <=> (2S,4S)-4-Hydroxy-2,3,4,5-tetrahydrodipicolinate. L-Aspartate 4-semialdehyde + Pyruvate <=> (2S,4S)-4-Hydroxy-2,3,4,5-tetrahydrodipicolinate + H2O (R10147, EC 4.3.3.7). Catalysed by 4-hydroxy-tetrahydrodipicolinate synthase: AU39_12530.
4) (2S,4S)-4-Hydroxy-2,3,4,5-tetrahydrodipicolinate <=> 2,3,4,5-Tetrahydrodipicolinate. 2,3,4,5-Tetrahydrodipicolinate + NAD+ + H2O <=> (2S,4S)-4-Hydroxy-2,3,4,5-tetrahydrodipicolinate + NADH + H+ (R04198, EC 1.17.1.8). Catalysed by 4-hydroxy-tetrahydrodipicolinate reductase: AU39_00320. Alternatively: 2,3,4,5-Tetrahydrodipicolinate + NADP+ + H2O <=> (2S,4S)-4-Hydroxy-2,3,4,5-tetrahydrodipicolinate + NADPH + H+ (R04199, EC 1.17.1.8). Catalysed by 4-hydroxy-tetrahydrodipicolinate reductase: AU39_00320.
5) 2,3,4,5-Tetrahydrodipicolinate <=> N-Succinyl-2-L-amino-6-oxoheptanedioate. Succinyl-CoA + 2,3,4,5-Tetrahydrodipicolinate + H2O <=> CoA + N-Succinyl-2-L-amino-6-oxoheptanedioate (R04365, EC 2.3.1.117). Catalysed by 2,3,4,5-tetrahydropyridine-2,6-dicarboxylate N-succinyltransferase: dapD (AU39_01090).
6) N-Succinyl-2-L-amino-6-oxoheptanedioate <=> N-Succinyl-LL-2,6-diaminoheptanedioate. N-Succinyl-LL-2,6-diaminoheptanedioate + 2-Oxoglutarate <=> N-Succinyl-2-L-amino-6-oxoheptanedioate + L-Glutamate (R04475, EC 2.6.1.17). Catalysed by acetylornithine/N-succinyldiaminopimelate aminotransferase: argD (AU39_17010).
7) N-Succinyl-LL-2,6-diaminoheptanedioate <=> LL-2,6-Diaminoheptanedioate. N-Succinyl-LL-2,6-diaminoheptanedioate + H2O <=> Succinate + LL-2,6-Diaminoheptanedioate (R02734, EC 3.5.1.18). Catalysed by succinyl-diaminopimelate desuccinylase: AU39_12500.
8) LL-2,6-Diaminoheptanedioate <=> meso-2,6-Diaminoheptanedioate (R02735, EC 5.1.1.7). Catalysed by diaminopimelate epimerase: dapF (AU39_19360).
9) meso-2,6-Diaminoheptanedioate <=> L-Lysine. meso-2,6-Diaminoheptanedioate <=> L-Lysine + CO2 (R00451, EC 4.1.1.20). Catalysed by diaminopimelate decarboxylase: AU39_14515.

Methionine biosynthesis, aspartate => homoserine => methionine (module M00017, complete in this genome):
1) L-Aspartate <=> 4-Phospho-L-aspartate. Reaction R00480 (AU39_20665, thrA, metL), as in step 1 of module M00016.
2) 4-Phospho-L-aspartate <=> L-Aspartate 4-semialdehyde. Reaction R02291 (AU39_17355), as in step 2 of module M00016.
3) L-Aspartate 4-semialdehyde <=> L-Homoserine. L-Homoserine + NAD+ <=> L-Aspartate 4-semialdehyde + NADH + H+ (R01773, EC 1.1.1.3). Catalysed by bifunctional aspartokinase / homoserine dehydrogenase 1: thrA; bifunctional aspartokinase / homoserine dehydrogenase 2: metL. Alternatively: L-Homoserine + NADP+ <=> L-Aspartate 4-semialdehyde + NADPH + H+ (R01775, EC 1.1.1.3). Catalysed by bifunctional aspartokinase / homoserine dehydrogenase 1: thrA; bifunctional aspartokinase / homoserine dehydrogenase 2: metL.
4) L-Homoserine <=> O-Succinyl-L-homoserine. Succinyl-CoA + L-Homoserine <=> CoA + O-Succinyl-L-homoserine (R01777, EC 2.3.1.46). Catalysed by homoserine O-succinyltransferase/O-acetyltransferase: AU39_20565.
5) O-Succinyl-L-homoserine <=> L-Cystathionine. O-Succinyl-L-homoserine + L-Cysteine <=> L-Cystathionine + Succinate (R03260, EC 2.5.1.48). Catalysed by cystathionine gamma-synthase: AU39_20140.
6) From the product of step 3: L-Homoserine <=> O-Phospho-L-homoserine. ATP + L-Homoserine <=> ADP + O-Phospho-L-homoserine (R01771, EC 2.7.1.39). Catalysed by homoserine kinase: AU39_22525.
7) O-Phospho-L-homoserine <=> L-Cystathionine. Reaction R13363. No gene is listed for this step.
8) L-Cystathionine <=> L-Homocysteine. L-Cystathionine + H2O <=> L-Homocysteine + Ammonia + Pyruvate (R01286, EC 4.4.1.13). Catalysed by cysteine-S-conjugate beta-lyase: AU39_15280; cysteine-S-conjugate beta-lyase: AU39_07745.
9) L-Homocysteine <=> L-Methionine. 5-Methyltetrahydrofolate + L-Homocysteine <=> Tetrahydrofolate + L-Methionine (R00946, EC 2.1.1.13). Catalysed by 5-methyltetrahydrofolate--homocysteine methyltransferase: metH (AU39_20595). Alternatively: 5-Methyltetrahydropteroyltri-L-glutamate + L-Homocysteine <=> Tetrahydropteroyltri-L-glutamate + L-Methionine (R04405, EC 2.1.1.14). Catalysed by 5-methyltetrahydropteroyltriglutamate--homocysteine methyltransferase: AU39_19450.

Cobalamin biosynthesis, cobyrinate a,c-diamide => cobalamin (module M00122, complete in this genome):
1) Cob(II)yrinate a,c diamide <=> Adenosyl cobyrinate a,c diamide. 2 ATP + 2 Cob(II)yrinate a,c diamide + [Reduced NADPH---hemoprotein reductase] <=> 2 Triphosphate + 2 Adenosyl cobyrinate a,c diamide + [Oxidized NADPH---hemoprotein reductase] (R12184, EC 2.5.1.17). Catalysed by cob(I)alamin adenosyltransferase: AU39_06770.
2) Adenosyl cobyrinate a,c diamide <=> Adenosyl cobyrinate hexaamide. Adenosyl cobyrinate a,c diamide + 4 L-Glutamine + 4 ATP + 4 H2O <=> Adenosyl cobyrinate hexaamide + 4 L-Glutamate + 4 Orthophosphate + 4 ADP (R05225, EC 6.3.5.10). Catalysed by adenosylcobyric acid synthase: AU39_10190.
3) Adenosyl cobyrinate hexaamide <=> Adenosyl cobinamide. ATP + Adenosyl cobyrinate hexaamide + (R)-1-Aminopropan-2-ol <=> ADP + Orthophosphate + Adenosyl cobinamide (R07302, EC 6.3.1.10). Catalysed by adenosylcobinamide-phosphate synthase: AU39_10265.
4) Adenosyl cobinamide <=> Adenosyl cobinamide phosphate. Adenosyl cobinamide + ATP <=> Adenosyl cobinamide phosphate + ADP (R05221, EC 2.7.1.156). Catalysed by adenosylcobinamide kinase / adenosylcobinamide-phosphate guanylyltransferase: cobU (AU39_10185). Alternatively: Adenosyl cobinamide + GTP <=> Adenosyl cobinamide phosphate + GDP (R06558, EC 2.7.1.156). Catalysed by adenosylcobinamide kinase / adenosylcobinamide-phosphate guanylyltransferase: cobU.
- Alternative to steps 3-4: Adenosyl cobyrinate hexaamide <=> Adenosyl cobinamide phosphate. Adenosyl cobyrinate hexaamide + D-1-Aminopropan-2-ol O-phosphate + ATP <=> Adenosyl cobinamide phosphate + ADP + Orthophosphate (R06529, EC 6.3.1.10). Catalysed by adenosylcobinamide-phosphate synthase: AU39_10265.
5) Adenosyl cobinamide phosphate <=> Adenosine-GDP-cobinamide. Adenosyl cobinamide phosphate + GTP <=> Adenosine-GDP-cobinamide + Diphosphate (R05222, EC 2.7.7.62). Catalysed by adenosylcobinamide kinase / adenosylcobinamide-phosphate guanylyltransferase: cobU.
6) New starting compound: Dimethylbenzimidazole <=> N1-(5-Phospho-alpha-D-ribosyl)-5,6-dimethylbenzimidazole. Nicotinate D-ribonucleotide + Dimethylbenzimidazole <=> Nicotinate + N1-(5-Phospho-alpha-D-ribosyl)-5,6-dimethylbenzimidazole + H+ (R04148, EC 2.4.2.21). Catalysed by nicotinate-nucleotide--dimethylbenzimidazole phosphoribosyltransferase: cobT (AU39_10175).
7) N1-(5-Phospho-alpha-D-ribosyl)-5,6-dimethylbenzimidazole <=> alpha-Ribazole. N1-(5-Phospho-alpha-D-ribosyl)-5,6-dimethylbenzimidazole + H2O <=> alpha-Ribazole + Orthophosphate (R04594, EC 3.1.3.73). Catalysed by alpha-ribazole phosphatase: AU39_03135.
8) Adenosine-GDP-cobinamide + alpha-Ribazole <=> Cobamide coenzyme. Cobamide coenzyme + GMP <=> Adenosine-GDP-cobinamide + alpha-Ribazole (R05223, EC 2.7.8.26). Catalysed by adenosylcobinamide-GDP ribazoletransferase: cobS (AU39_10180).

Pimeloyl-ACP biosynthesis, BioC-BioH pathway, malonyl-ACP => pimeloyl-ACP (module M00572, complete in this genome):
1) Malonyl-[acyl-carrier protein] <=> Malonyl-[acp] methyl ester. S-Adenosyl-L-methionine + Malonyl-[acyl-carrier protein] <=> S-Adenosyl-L-homocysteine + Malonyl-[acp] methyl ester (R09543, EC 2.1.1.197). Catalysed by malonyl-CoA O-methyltransferase: AU39_03845.
2) Malonyl-[acp] methyl ester <=> 3-Ketoglutaryl-[acp] methyl ester. Malonyl-[acp] methyl ester + Malonyl-[acyl-carrier protein] <=> 3-Ketoglutaryl-[acp] methyl ester + CO2 + Acyl-carrier protein (R10115, EC 2.3.1.179, 2.3.1.41). Catalysed by 3-oxoacyl-[acyl-carrier-protein] synthase I: AU39_11950; 3-oxoacyl-[acyl-carrier-protein] synthase II: AU39_09595.
3) 3-Ketoglutaryl-[acp] methyl ester <=> 3-Hydroxyglutaryl-[acp] methyl ester. 3-Ketoglutaryl-[acp] methyl ester + NADPH + H+ <=> 3-Hydroxyglutaryl-[acp] methyl ester + NADP+ (R10116, EC 1.1.1.100). Catalysed by 3-oxoacyl-[acyl-carrier protein] reductase: fabG.
4) 3-Hydroxyglutaryl-[acp] methyl ester <=> Enoylglutaryl-[acp] methyl ester. 3-Hydroxyglutaryl-[acp] methyl ester <=> Enoylglutaryl-[acp] methyl ester + H2O (R10117, EC 4.2.1.59). Catalysed by 3-hydroxyacyl-[acyl-carrier-protein] dehydratase: AU39_01160.
5) Enoylglutaryl-[acp] methyl ester <=> Glutaryl-[acp] methyl ester. Enoylglutaryl-[acp] methyl ester + NADPH + H+ <=> Glutaryl-[acp] methyl ester + NADP+ (R10118, EC 1.3.1.10). Catalysed by enoyl-[acyl-carrier protein] reductase I: AU39_06875.
6) Glutaryl-[acp] methyl ester <=> 3-Ketopimeloyl-[acp] methyl ester. Glutaryl-[acp] methyl ester + Malonyl-[acyl-carrier protein] <=> 3-Ketopimeloyl-[acp] methyl ester + CO2 + Acyl-carrier protein (R10119, EC 2.3.1.179, 2.3.1.41). Catalysed by 3-oxoacyl-[acyl-carrier-protein] synthase I: AU39_11950; 3-oxoacyl-[acyl-carrier-protein] synthase II: AU39_09595.
7) 3-Ketopimeloyl-[acp] methyl ester <=> 3-Hydroxypimeloyl-[acp] methyl ester. 3-Ketopimeloyl-[acp] methyl ester + NADPH + H+ <=> 3-Hydroxypimeloyl-[acp] methyl ester + NADP+ (R10120, EC 1.1.1.100). Catalysed by 3-oxoacyl-[acyl-carrier protein] reductase: fabG.
8) 3-Hydroxypimeloyl-[acp] methyl ester <=> Enoylpimeloyl-[acp] methyl ester. 3-Hydroxypimeloyl-[acp] methyl ester <=> Enoylpimeloyl-[acp] methyl ester + H2O (R10121, EC 4.2.1.59). Catalysed by 3-hydroxyacyl-[acyl-carrier-protein] dehydratase: AU39_01160.
9) Enoylpimeloyl-[acp] methyl ester <=> Pimeloyl-[acyl-carrier protein] methyl ester. Enoylpimeloyl-[acp] methyl ester + NADPH + H+ <=> Pimeloyl-[acyl-carrier protein] methyl ester + NADP+ (R10122, EC 1.3.1.10). Catalysed by enoyl-[acyl-carrier protein] reductase I: AU39_06875.
10) Pimeloyl-[acyl-carrier protein] methyl ester <=> Pimeloyl-[acyl-carrier protein]. Pimeloyl-[acyl-carrier protein] methyl ester + H2O <=> Pimeloyl-[acyl-carrier protein] + Methanol (R09725, EC 3.1.1.85). Catalysed by pimeloyl-[acyl-carrier protein] methyl ester esterase: AU39_17210.

Riboflavin biosynthesis, plants and bacteria, GTP => riboflavin/FMN/FAD (module M00125, complete in this genome):
1) GTP <=> 2,5-Diamino-6-(5-phospho-D-ribosylamino)pyrimidin-4(3H)-one. GTP + 4 H2O <=> Formate + 2,5-Diamino-6-(5-phospho-D-ribosylamino)pyrimidin-4(3H)-one + 2 Orthophosphate (R00425, EC 3.5.4.25). Catalysed by GTP cyclohydrolase II: ribA (AU39_06815).
